Cysteine and methionine metabolism - Novosphingobium sp. P6W
KEGG pathway nov00270
Organism: Novosphingobium sp. P6W (Prokaryotes > Bacteria > Alphaproteobacteria > Novosphingobium)
Derived from the reference map by orthology, which does not show that the pathway is active here.
Class: Metabolism > Amino acid metabolism

Cysteine and methionine are sulfur-containing amino acids. Cysteine is synthesized from serine through different pathways in different organism groups. In bacteria and plants, cysteine is converted from serine (via acetylserine) by transfer of hydrogen sulfide. In animals, methionine-derived homocysteine is used as sulfur source and its condensation product with serine (cystathionine) is converted to cysteine. Cysteine is metabolized to pyruvate in multiple routes. Methionine is an essential amino acid, which animals cannot synthesize. In bacteria and plants, methionine is synthesized from aspartate. S-Adenosylmethionine (SAM), synthesized from methionine and ATP, is a methyl group donor in many important transfer reactions including DNA methylation for regulation of gene expression. SAM may also be used to regenerate methionine in the methionine salvage pathway.

[Cysteine biosynthesis, serine => cysteine (module M00021, complete in this genome)]
1. L-Serine <=> O-Acetyl-L-serine. L-Serine + Acetyl-CoA <=> O-Acetyl-L-serine + CoA (R00586, EC 2.3.1.30). Catalysed by serine O-acetyltransferase: TQ38_007300.
2. O-Acetyl-L-serine + Hydrogen sulfide => L-Cysteine. O-Acetyl-L-serine + Hydrogen sulfide <=> L-Cysteine + Acetate (R00897, EC 2.5.1.47). Catalysed by cysteine synthase: cysK (TQ38_009815), TQ38_013915.

[Methionine biosynthesis, aspartate => homoserine => methionine (module M00017, partly present)]
1. L-Aspartate => 4-Phospho-L-aspartate. ATP + L-Aspartate <=> ADP + 4-Phospho-L-aspartate (R00480, EC 2.7.2.4). Catalysed by aspartate kinase: TQ38_002840, TQ38_019220.
2. 4-Phospho-L-aspartate => L-Aspartate 4-semialdehyde. L-Aspartate 4-semialdehyde + Orthophosphate + NADP+ <=> 4-Phospho-L-aspartate + NADPH + H+ (R02291, EC 1.2.1.11). Catalysed by aspartate-semialdehyde dehydrogenase: TQ38_007105, TQ38_015650.
3. L-Aspartate 4-semialdehyde <=> L-Homoserine. L-Homoserine + NAD+ <=> L-Aspartate 4-semialdehyde + NADH + H+ (R01773, EC 1.1.1.3). Catalysed by homoserine dehydrogenase: TQ38_016150. Alternatively: L-Homoserine + NADP+ <=> L-Aspartate 4-semialdehyde + NADPH + H+ (R01775, EC 1.1.1.3). Catalysed by homoserine dehydrogenase: TQ38_016150.
4. L-Homoserine <=> O-Succinyl-L-homoserine. Succinyl-CoA + L-Homoserine <=> CoA + O-Succinyl-L-homoserine (R01777, EC 2.3.1.46). Catalysed by homoserine O-acetyltransferase/O-succinyltransferase: TQ38_014590.
5. O-Succinyl-L-homoserine => L-Cystathionine. Reaction R03260. No gene is listed for this step.
6. From the product of step 3: L-Homoserine => O-Phospho-L-homoserine. Reaction R01771. No gene is listed for this step.
7. O-Phospho-L-homoserine => L-Cystathionine. Reaction R13363. No gene is listed for this step.
8. L-Cystathionine => L-Homocysteine. L-Cystathionine + H2O <=> L-Homocysteine + Ammonia + Pyruvate (R01286, EC 4.4.1.13). Catalysed by cysteine-S-conjugate beta-lyase: metC (TQ38_013120), metC (TQ38_022905).
9. L-Homocysteine => L-Methionine. 5-Methyltetrahydrofolate + L-Homocysteine <=> Tetrahydrofolate + L-Methionine (R00946, EC 2.1.1.13). Catalysed by 5-methyltetrahydrofolate--homocysteine methyltransferase: TQ38_015690, metH (TQ38_015700). Alternatively: 5-Methyltetrahydropteroyltri-L-glutamate + L-Homocysteine <=> Tetrahydropteroyltri-L-glutamate + L-Methionine (R04405, EC 2.1.1.14). Catalysed by 5-methyltetrahydropteroyltriglutamate--homocysteine methyltransferase: TQ38_026840.

[Methionine degradation (module M00035, partly present)]
1. L-Methionine => S-Adenosyl-L-methionine. Orthophosphate + Diphosphate + S-Adenosyl-L-methionine <=> ATP + L-Methionine + H2O (R00177, EC 2.5.1.6). Catalysed by S-adenosylmethionine synthetase: TQ38_001880.
2. S-Adenosyl-L-methionine => S-Adenosyl-L-homocysteine. S-Adenosyl-L-methionine + DNA cytosine <=> S-Adenosyl-L-homocysteine + 5-Methylcytosine in DNA (R04858, EC 2.1.1.37). Catalysed by DNA (cytosine-5)-methyltransferase 1: TQ38_004710, TQ38_004725.
3. S-Adenosyl-L-homocysteine => L-Homocysteine. S-Adenosyl-L-homocysteine + H2O <=> Adenosine + L-Homocysteine (R00192, EC 3.13.2.1). Catalysed by adenosylhomocysteinase: TQ38_007435.
4. L-Serine + L-Homocysteine => L-Cystathionine. Reaction R01290. No gene is listed for this step.

[Further reactions]
* 5'-Methylthioadenosine => 5-Methylthio-D-ribose. 5'-Methylthioadenosine + H2O <=> Adenine + 5-Methylthio-D-ribose (R01401, EC 3.2.2.9). Catalysed by adenosylhomocysteine nucleosidase: TQ38_012795.
* 5'-Methylthioadenosine => S-Methyl-5-thio-D-ribose 1-phosphate. 5'-Methylthioadenosine + Orthophosphate <=> Adenine + S-Methyl-5-thio-D-ribose 1-phosphate (R01402, EC 2.4.2.28). Catalysed by purine-nucleoside/S-methyl-5'-thioadenosine phosphorylase / adenosine deaminase: pgeF (TQ38_016380).
* 4-Methylthio-2-oxobutanoic acid => L-Methionine. 4-Methylthio-2-oxobutanoic acid + L-Glutamate <=> L-Methionine + 2-Oxoglutarate (R07396, EC 2.6.1.57). Catalysed by aromatic-amino-acid transaminase: TQ38_012910.
* S-Adenosyl-L-homocysteine => S-Ribosyl-L-homocysteine. S-Adenosyl-L-homocysteine + H2O <=> S-Ribosyl-L-homocysteine + Adenine (R00194, EC 3.2.2.9). Catalysed by adenosylhomocysteine nucleosidase: TQ38_012795.
* L-Homoserine => O-Acetyl-L-homoserine. Acetyl-CoA + L-Homoserine <=> CoA + O-Acetyl-L-homoserine (R01776, EC 2.3.1.31). Catalysed by homoserine O-acetyltransferase/O-succinyltransferase: TQ38_014590.
* 2-Oxobutanoate <=> (S)-2-Aminobutanoate. (S)-2-Aminobutanoate + 2-Oxoglutarate <=> 2-Oxobutanoate + L-Glutamate (R10991, EC 2.6.1.42). Catalysed by branched-chain amino acid aminotransferase: TQ38_011925, TQ38_020040.
* (S)-2-Aminobutanoate => gamma-L-Glutamyl-L-2-aminobutyrate. ATP + L-Glutamate + (S)-2-Aminobutanoate <=> ADP + Orthophosphate + gamma-L-Glutamyl-L-2-aminobutyrate (R10993, EC 6.3.2.2). Catalysed by glutamate---cysteine ligase: TQ38_014935.
* gamma-L-Glutamyl-L-2-aminobutyrate => Ophthalmate. ATP + gamma-L-Glutamyl-L-2-aminobutyrate + Glycine <=> ADP + Orthophosphate + Ophthalmate (R10994, EC 6.3.2.3). Catalysed by glutathione synthase: TQ38_009725.
* O-Succinyl-L-homoserine => L-Homocysteine. O-Succinyl-L-homoserine + Hydrogen sulfide <=> L-Homocysteine + Succinate (R01288, EC 2.5.1.-). Catalysed by O-succinylhomoserine sulfhydrylase: TQ38_011875.
* L-Cysteine <=> Pyruvate. L-Cysteine + H2O <=> Hydrogen sulfide + Pyruvate + Ammonia (R00782, EC 4.4.1.13). Catalysed by cysteine-S-conjugate beta-lyase: metC.
* 3-Sulfino-L-alanine => 3-Sulfinylpyruvate. 3-Sulfino-L-alanine + 2-Oxoglutarate <=> 3-Sulfinylpyruvate + L-Glutamate (R02619, EC 2.6.1.1). Catalysed by aspartate aminotransferase: TQ38_015865.
* Mercaptopyruvate => Pyruvate. Mercaptopyruvate + Thioredoxin <=> Hydrogen sulfide + Pyruvate + Thioredoxin disulfide (R03105, EC 2.8.1.2). Catalysed by thiosulfate/3-mercaptopyruvate sulfurtransferase: TQ38_001735.
* L-Cysteine <=> Mercaptopyruvate. L-Cysteine + 2-Oxoglutarate <=> Mercaptopyruvate + Glutamate (R00896, EC 2.6.1.1). Catalysed by aspartate aminotransferase: TQ38_015865.
* L-Cysteate <=> 3-Sulfopyruvate. L-Cysteate + 2-Oxoglutarate <=> 3-Sulfopyruvate + L-Glutamate (R02433, EC 2.6.1.1). Catalysed by aspartate aminotransferase: TQ38_015865.
* L-Cystine => Thiocysteine. L-Cystine + H2O <=> Pyruvate + Ammonia + Thiocysteine (R02408, EC 4.4.1.13). Catalysed by cysteine-S-conjugate beta-lyase: metC.
* L-Serine => Dehydroalanine. L-Serine <=> Dehydroalanine + H2O (R00590, EC 4.3.1.17). Catalysed by L-serine dehydratase: TQ38_023660.
* O-Phospho-L-serine <=> 3-Phosphonooxypyruvate. O-Phospho-L-serine + 2-Oxoglutarate <=> 3-Phosphonooxypyruvate + L-Glutamate (R04173, EC 2.6.1.52). Catalysed by phosphoserine aminotransferase: TQ38_005995.
* 3-Phosphonooxypyruvate <=> 3-Phospho-D-glycerate. 3-Phospho-D-glycerate + NAD+ <=> 3-Phosphonooxypyruvate + NADH + H+ (R01513, EC 1.1.1.95). Catalysed by D-3-phosphoglycerate dehydrogenase / 2-oxoglutarate reductase: TQ38_006000.
* O-Phospho-L-serine => L-Cysteine. O-Phospho-L-serine + Hydrogen sulfide <=> L-Cysteine + Orthophosphate (R07274, EC 2.5.1.47). Catalysed by cysteine synthase: cysK, TQ38_013915.
* L-Methionine S-oxide => L-Methionine. L-Methionine + Thioredoxin disulfide + H2O <=> L-Methionine S-oxide + Thioredoxin (R02025, EC 1.8.4.14). Catalysed by L-methionine (R)-S-oxide reductase: TQ38_000560.
* (2R)-3-Sulfolactate <=> 3-Sulfopyruvate. (2R)-3-Sulfolactate + NAD+ <=> 3-Sulfopyruvate + NADH + H+ (R07136, EC 1.1.1.37). Catalysed by malate dehydrogenase: mdh (TQ38_013345).

[Compounds on the reference map, across all species]
S-Adenosyl-L-methionine; S-Adenosyl-L-homocysteine; Pyruvate; L-Alanine; L-Aspartate; Glutathione; Sulfate; L-Serine; L-Methionine; Sulfite; L-Cysteine; 2-Oxobutanoate; L-Homocysteine; 5'-Methylthioadenosine; 3-Phospho-D-glycerate; L-Homoserine; Hydrogen sulfide; Methanethiol; L-Aspartate 4-semialdehyde; L-Cystine; L-Cysteate; 3-Sulfino-L-alanine; D-Cysteine; Mercaptopyruvate; O-Acetyl-L-serine; O-Phospho-L-serine; O-Acetyl-L-homoserine; O-Phospho-L-homoserine; O-Succinyl-L-homoserine; S-Adenosylmethioninamine; 4-Methylthio-2-oxobutanoic acid; 1-Aminocyclopropane-1-carboxylate; L-Homocystine; Thiocysteine; Dehydroalanine; L-Cystathionine; (S)-2-Aminobutanoate; L-Methionine S-oxide; 4-Phospho-L-aspartate; 5-Methylthio-D-ribose; N-Formylmethionine; 3-Phosphonooxypyruvate; S-Inosyl-L-homocysteine; S-Ribosyl-L-homocysteine; S-Methyl-5-thio-D-ribose 1-phosphate; S-Methyl-5-thio-D-ribulose 1-phosphate; Nicotianamine; Aminoacyl-L-methionine; S-Glutathionyl-L-cysteine; 3-Sulfinylpyruvate; 3-Sulfopyruvate; 3-Mercaptolactate; S-Sulfo-L-cysteine; Ethylene; 3-(Methylthio)propanoate; Sulfur dioxide; 1-Deoxy-D-xylulose 5-phosphate; HSO3-; (S)-3-Sulfolactate; (2R)-3-Sulfolactate; 1,2-Dihydroxy-5-(methylthio)pent-1-en-3-one; 2,3-Diketo-5-methylthiopentyl-1-phosphate; 2-Hydroxy-3-keto-5-methylthiopentenyl-1-phosphate; N-Acyl-L-homoserine lactone; 5'-S-Methyl-5'-thioinosine; gamma-L-Glutamyl-L-2-aminobutyrate; Ophthalmate; S-Methyl-1-thio-D-xylulose 5-phosphate

[Modules complete in this genome]
* Cysteine biosynthesis, serine => cysteine (M00021)

[Related pathways]
* Glycolysis / Gluconeogenesis; Alanine, aspartate and glutamate metabolism; Glycine, serine and threonine metabolism; Valine, leucine and isoleucine biosynthesis; Taurine and hypotaurine metabolism; Glutathione metabolism; Pyruvate metabolism; Propanoate metabolism; Pantothenate and CoA biosynthesis; Terpenoid backbone biosynthesis; Sulfur metabolism
